EMBL GEMs Marinospirillum alkaliphilum DSM 21637: Transport
Organism: Marinospirillum alkaliphilum DSM 21637
30 reactions and 49 genes.
The model file names no subsystems; reactions are grouped by the subsystem or pathway that their identifiers have in BiGG, VMH, KEGG or MetaCyc, so a group may be only a fragment of its pathway.

1. 4-hydroxy-L-threonine transport (4HTHRtex)
   4-Hydroxy-L-threonine [extracellular space] <=> 4-Hydroxy-L-threonine [periplasm]
   Genes: WP_084661888.1

2. L-arabinose transport via proton symport (ARBt2r)
   L-Arabinose [extracellular space] + H+ [extracellular space] <=> L-Arabinose [cytosol] + H+ [cytosol]
   Genes: WP_072324411.1

3. L asparagine reversible transport via proton symport (ASNt2r)
   L-Asparagine [extracellular space] + H+ [extracellular space] <=> L-Asparagine [cytosol] + H+ [cytosol]

4. Cobalt (Co+2) transport via diffusion (extracellular to cytoplasm) (COBALTt5)
   Co2+ [cytosol] <=> Co2+ [extracellular space]
   Genes: WP_084662263.1

5. Chromate transport out via proton antiport (CRO4t3)
   H+ [extracellular space] + Chromate [cytosol] => H+ [cytosol] + Chromate [extracellular space]
   Genes: WP_072326322.1

6. Copper export via ATPase (Cut1), EC 3.6.3.4
   ATP [cytosol] + Cu2+ [cytosol] + H2O [cytosol] => ADP [cytosol] + H+ [cytosol] + Phosphate [cytosol] + Cu2+ [extracellular space]
   Genes: WP_072325002.1

7. Iron (II) transport via ABC system (FE2abc)
   ATP [cytosol] + H2O [cytosol] + Fe2+ [extracellular space] => ADP [cytosol] + Fe2+ [cytosol] + H+ [cytosol] + Phosphate [cytosol]
   Genes: WP_072326619.1 or (WP_072324934.1 and WP_084662017.1 and WP_084662066.1)

8. Glucose 1 phosphate transport via phosphate antiport (G1Pt6_2)
   2 Phosphate [cytosol] + D-Glucose 1-phosphate [extracellular space] => D-Glucose 1-phosphate [cytosol] + 2 Phosphate [extracellular space]

9. Glycine betaine transport via proton symport, reversible (GLYBt2r)
   Glycine betaine [extracellular space] + H+ [extracellular space] <=> Glycine betaine [cytosol] + H+ [cytosol]
   Genes: WP_072325259.1

10. Hexadecanoate transport via proton symport (HDCAt2pp)
   H+ [periplasm] + Hexadecanoate (n-C16:0) [periplasm] => H+ [cytosol] + Hexadecanoate (n-C16:0) [cytosol]
   Genes: WP_072326720.1

11. Indoleacetaldehyde transport  extracellular (ID3ACALDt)
   Indole 3 acetaldehyde [cytosol] <=> Indole 3 acetaldehyde [extracellular space]

12. L-methionine transport via ABC system (METabc)
   ATP [cytosol] + H2O [cytosol] + L-Methionine [extracellular space] => ADP [cytosol] + H+ [cytosol] + L-Methionine [cytosol] + Phosphate [cytosol]
   Genes: WP_072326661.1 and WP_072326662.1 and WP_072326663.1

13. Magnesium transport in/out via permease (no H+) (MGt5)
   Magnesium [extracellular space] => Magnesium [cytosol]
   Genes: WP_072325775.1 or WP_084662263.1

14. NADH: quinone oxidoreductas, NQR-type (NADHNQR)
   4 H+ [cytosol] + Sodium [cytosol] + NADH [cytosol] + Ubiquinone-8 [cytosol] => NAD+ [cytosol] + Ubiquinol-8 [cytosol] + 3 H+ [periplasm] + Sodium [periplasm]
   Genes: WP_072324682.1 and WP_072324683.1 and WP_072324684.1 and WP_072324685.1 and WP_072324686.1 and WP_072324879.1

15. Sodium proton antiporter (H:NA is 2) (NAt3_2)
   Sodium [cytosol] + 2 H+ [extracellular space] => 2 H+ [cytosol] + Sodium [extracellular space]
   Genes: WP_072325459.1

16. Ammonia ireversible transport (periplasm) (NH4tpp_1)
   H+ [periplasm] + Ammonium [periplasm] => H+ [cytosol] + Ammonium [cytosol]
   Genes: WP_072325718.1 or WP_072326382.1

17. Nickel transport via ABC system (NIabc), EC 3.6.3.24
   ATP [cytosol] + H2O [cytosol] + Nickel [extracellular space] => ADP [cytosol] + H+ [cytosol] + Nickel [cytosol] + Phosphate [cytosol]

18. Octadecanoate transport via proton symport (OCDCAt2pp)
   H+ [periplasm] + Octadecanoate (n-C18:0) [periplasm] => H+ [cytosol] + Octadecanoate (n-C18:0) [cytosol]
   Genes: WP_072324603.1

19. Octadecenoate transport via proton symport (OCDCEAt2pp)
   H+ [periplasm] + Octadecenoate (n-C18:1) [periplasm] => H+ [cytosol] + Octadecenoate (n-C18:1) [cytosol]
   Genes: WP_072324603.1

20. Phosphate transport via ABC system (PIabc), EC 3.6.3.27
   ATP [cytosol] + H2O [cytosol] + Phosphate [extracellular space] => ADP [cytosol] + H+ [cytosol] + 2 Phosphate [cytosol]
   Genes: WP_084661986.1

21. Phosphate transport in/out via three Na+ symporter (PIt7)
   3 Sodium [extracellular space] + Phosphate [extracellular space] => 3 Sodium [cytosol] + Phosphate [cytosol]
   Genes: WP_072325398.1

22. Putrescine transport via ABC system (PTRCabc), EC 3.6.3.31
   ATP [cytosol] + H2O [cytosol] + Putrescine [extracellular space] => ADP [cytosol] + H+ [cytosol] + Phosphate [cytosol] + Putrescine [cytosol]
   Genes: WP_072324640.1 and WP_072324641.1 and WP_072324876.1 and WP_072327051.1

23. Agmatine/putrescine antiporter (periplasm) (AGMPTRCtpp)
   Putrescine [cytosol] + Agmatine [periplasm] <=> Agmatine [cytosol] + Putrescine [periplasm]
   Genes: WP_072324632.1

24. Ferredoxin:NAD oxidoreductase ( 2 protons traslocation) (RNF)
   3 H+ [cytosol] + NAD+ [cytosol] + Ferredoxin (reduced form 4:2) [cytosol] => NADH [cytosol] + 2 H+ [extracellular space] + Ferredoxin (oxidized form 4:2) [cytosol]
   Genes: WP_072324285.1 and WP_072324287.1 and WP_072324288.1 and WP_072324746.1 and WP_072324747.1 and WP_084661803.1

25. Sulfate transport in via proton symport (SO4t2)
   H+ [extracellular space] + Sulfate [extracellular space] => H+ [cytosol] + Sulfate [cytosol]
   Genes: WP_072324941.1 or WP_084661942.1

26. Sulfur diffusion (St)
   Sulfur [extracellular space] <=> Sulfur [cytosol]
   Genes: none (spontaneous)

27. Sulfate transport via ABC system (SULabc), EC 3.6.3.25
   ATP [cytosol] + H2O [cytosol] + Sulfate [extracellular space] => ADP [cytosol] + H+ [cytosol] + Phosphate [cytosol] + Sulfate [cytosol]
   Genes: WP_084661942.1 or (WP_072326733.1 and WP_072326734.1 and WP_072326735.1 and WP_072326736.1)

28. Thiamine transport via ABC system (THMabc)
   ATP [cytosol] + H2O [cytosol] + Thiamin [extracellular space] => ADP [cytosol] + H+ [cytosol] + Phosphate [cytosol] + Thiamin [cytosol]
   Genes: WP_084661762.1 and WP_084661764.1 and WP_084661830.1

29. Thiosulfate transport via ABC system (TSULabc), EC 3.6.3.25
   ATP [cytosol] + H2O [cytosol] + Thiosulfate [extracellular space] => ADP [cytosol] + H+ [cytosol] + Phosphate [cytosol] + Thiosulfate [cytosol]
   Genes: WP_084661942.1 or (WP_072324377.1 and WP_072326734.1 and WP_072326735.1 and WP_072326736.1) or (WP_072326733.1 and WP_072326734.1 and WP_072326735.1 and WP_072326736.1)

30. Uracil transport in via proton symport (URAt2)
   H+ [extracellular space] + Uracil [extracellular space] => H+ [cytosol] + Uracil [cytosol]
   Genes: WP_072326740.1

Genes: WP_084661888.1, WP_072324632.1, WP_072324411.1, WP_084662263.1, WP_072326322.1, WP_072325002.1, WP_072326619.1, WP_072324934.1, WP_084662017.1, WP_084662066.1, WP_072325259.1, WP_072326720.1, WP_072326661.1, WP_072326662.1, WP_072326663.1, WP_072325775.1, WP_072324682.1, WP_072324683.1, WP_072324684.1, WP_072324685.1, WP_072324686.1, WP_072324879.1, WP_072325459.1, WP_072325718.1, WP_072326382.1, WP_072324603.1, WP_084661986.1, WP_072325398.1, WP_072324640.1, WP_072324641.1, WP_072324876.1, WP_072327051.1, WP_072324285.1, WP_072324287.1, WP_072324288.1, WP_072324746.1, WP_072324747.1, WP_084661803.1, WP_072324941.1, WP_084661942.1, WP_072326733.1, WP_072326734.1, WP_072326735.1, WP_072326736.1, WP_084661762.1, WP_084661764.1, WP_084661830.1, WP_072324377.1, WP_072326740.1